YL45 (AGStecher/OMM12-Resource): formate to nitrite electron transfer
Organism: Turicimonas muris
7 reactions and 2 genes.

1. ubiquinol---cytochrome-c reductase (rxn12750_c0), EC 7.1.1.8, 1.10.2.2
   2 Cytochrome c3+ [extracellular space] + Ubiquinol-8 [extracellular space] → 2 H+ [cytosol] + 2 Cytochrome c2+ [extracellular space] + Ubiquinone-8 [extracellular space]
   Genes: QQQ97482_1

2. Nitrite Reductase (rxn13734_c0), EC 1.7.2.2
   2 H+ [cytosol] + Nitrite [cytosol] + 3 methymenaquinol 7 [extracellular space] → 2 H2O [cytosol] + NH3 [cytosol] + 3 methylmenaquinone 7 [extracellular space]
   Genes: QQQ97285_1

3. Nitrite Reductase (rxn13735_c0), EC 1.7.2.2
   2 H+ [cytosol] + Nitrite [cytosol] + 3 mql7 [extracellular space] → 2 H2O [cytosol] + NH3 [cytosol] + 3 Menaquinone 7 [extracellular space]
   Genes: QQQ97285_1

4. ammonia:ferricytochrome-c oxidoreductase (rxn03978_c0), EC 1.7.2.2
   8 H+ + Nitrite + 6 Cytochrome c2+ → 2 H2O + NH3 + 6 Cytochrome c3+  (cytosol)
   Genes: QQQ97285_1

5. Ubiquinol:ferricytochrome-c oxidoreductase (rxn06106_c0), EC 7.1.1.8, 1.10.2.2
   2 Cytochrome c3+ + QH2 → 2 H+ + 2 Cytochrome c2+ + Q  (cytosol)
   Genes: QQQ97482_1

6. cytochrome-c reductase (menaquinol 7: 3 protons) (rxn10044_c0), EC 7.1.1.8, 1.10.2.2
   H+ [cytosol] + 2 Cytochrome c3+ [cytosol] + mql7 [cytosol] ⇌ 2 Cytochrome c2+ [cytosol] + 3 H+ [extracellular space] + Menaquinone 7 [cytosol]
   Genes: QQQ97482_1

7. cytochrome-c reductase (ubiquinol8: 4 protons translocated) (rxn13689_c0), EC 7.1.1.8, 1.10.2.2
   2 Cytochrome c3+ [cytosol] + Ubiquinol-8 [cytosol] → 2 Cytochrome c2+ [cytosol] + 2 H+ [extracellular space] + Ubiquinone-8 [cytosol]
   Genes: QQQ97482_1

Genes: QQQ97285_1, QQQ97482_1